EMBL GEMs Acidovorax caeni R 24608: Membrane Lipid Metabolism
Organism: Acidovorax caeni R 24608
57 reactions and 36 genes.
The model file names no subsystems; reactions are grouped by the subsystem or pathway that their identifiers have in BiGG, VMH, KEGG or MetaCyc, so a group may be only a fragment of its pathway.

reaction | equation | compartment | EC | gene rule | PMID
Acyl-CoA dehydrogenase (butanoyl-CoA) | Butanoyl-CoA + FAD <-> Crotonoyl-CoA + FADH2 | cytosol | 1.3.99.3 | WP_054254922.1 or WP_054255818.1 or WP_054255819.1 or WP_054255950.1 or WP_054255978.1 or WP_054256647.1 | -
3-hydroxyacyl-CoA dehydratase (3-hydroxybutanoyl-CoA) | (S)-3-Hydroxybutanoyl-CoA <-> Crotonoyl-CoA + H2O | cytosol | 4.2.1.55 | WP_054254926.1 or WP_054255554.1 or WP_054256649.1 or WP_054256926.1 or WP_054257095.1 | -
Acyl-CoA dehydrogenase (hexanoyl-CoA) | FAD + Hexanoyl-CoA (n-C6:0CoA) <-> FADH2 + Trans-Hex-2-enoyl-CoA | cytosol | 1.3.99.3 | WP_054254922.1 or WP_054255818.1 or WP_054255819.1 or WP_054255950.1 or WP_054255978.1 or WP_054256647.1 | -
3-hydroxyacyl-CoA dehydratase (3-hydroxyhexanoyl-CoA) | (S)-3-Hydroxyhexanoyl-CoA <-> H2O + Trans-Hex-2-enoyl-CoA | cytosol | 4.2.1.74 | WP_054254926.1 or WP_054255554.1 or WP_054256649.1 or WP_054257095.1 | -
Acyl-CoA dehydrogenase (octanoyl-CoA) | FAD + Octanoyl-CoA (n-C8:0CoA) <-> FADH2 + Trans-Oct-2-enoyl-CoA | cytosol | 1.3.99.3 | WP_054254922.1 or WP_054255818.1 or WP_054255819.1 or WP_054255978.1 or WP_054256647.1 | -
3-hydroxyacyl-CoA dehydratase (3-hydroxyoctanoyl-CoA) | (S)-3-Hydroxyoctanoyl-CoA <-> H2O + Trans-Oct-2-enoyl-CoA | cytosol | 4.2.1.74 | WP_054254926.1 or WP_054255554.1 or WP_054256649.1 or WP_054257095.1 | -
Acyl-CoA dehydrogenase (dodecanoyl-CoA) | Dodecanoyl-CoA (n-C12:0CoA) + FAD -> Trans-Dodec-2-enoyl-CoA + FADH2 | cytosol | 1.3.99.3 | WP_054254922.1 or WP_054255818.1 or WP_054255819.1 or WP_054255978.1 or WP_054256647.1 | -
3-hydroxyacyl-CoA dehydratase (3-hydroxydodecanoyl-CoA) | (S)-3-Hydroxydodecanoyl-CoA <-> Trans-Dodec-2-enoyl-CoA + H2O | cytosol | 4.2.1.74 | WP_054254926.1 or WP_054255554.1 or WP_054256649.1 or WP_054257095.1 | -
Acyl-CoA dehydrogenase (tetradecanoyl-CoA) | FAD + Tetradecanoyl-CoA (n-C14:0CoA) <-> FADH2 + Trans-Tetradec-2-enoyl-CoA | cytosol | 1.3.99.3 | WP_054254922.1 or WP_054255818.1 or WP_054255819.1 or WP_054255978.1 or WP_054256647.1 | -
3-cis-2-trans-enoyl-CoA isomerase | Tetradecenoyl-CoA (n-C14:1CoA) <-> Trans-Tetradec-2-enoyl-CoA | cytosol | 5.3.3.8 | WP_054254926.1 or WP_054257095.1 or WP_054257636.1 | -
3-hydroxyacyl-CoA dehydratase (3-hydroxytetradecanoyl-CoA) | (S)-3-Hydroxytetradecanoyl-CoA <-> H2O + Trans-Tetradec-2-enoyl-CoA | cytosol | 4.2.1.74 | WP_054254926.1 or WP_054255554.1 or WP_054256649.1 or WP_054257095.1 | -
Acyl-CoA dehydrogenase (octadecanoyl-CoA) | FAD + Stearoyl-CoA (n-C18:0CoA) <-> FADH2 + Trans-Octadec-2-enoyl-CoA | cytosol | - | WP_054254922.1 or WP_054255818.1 or WP_054255819.1 or WP_054255978.1 or WP_054256647.1 | -
3-cis-2-trans-enoyl-CoA isomerase | Octadecenoyl-CoA (n-C18:1CoA) <-> Trans-Octadec-2-enoyl-CoA | cytosol | 5.3.3.8 | WP_054254926.1 or WP_054257095.1 or WP_054257636.1 | -
3-hydroxyacyl-CoA dehydratase (3-hydroxyoctadecanoyl-CoA) | (S)-3-Hydroxyoctadecanoyl-CoA <-> H2O + Trans-Octadec-2-enoyl-CoA | cytosol | 4.2.1.134 | WP_054254926.1 or WP_054257095.1 | -
3-cis-2-trans-enoyl-CoA isomerase | Hexadecenoyl-CoA (n-C16:1CoA) <-> Trans-Hexadec-2-enoyl-CoA | cytosol | 5.3.3.8 | WP_054254926.1 or WP_054257095.1 or WP_054257636.1 | -
Acyl-CoA dehydrogenase (hexadecanoyl-CoA) | FAD + Palmitoyl-CoA (n-C16:0CoA) <-> FADH2 + Trans-Hexadec-2-enoyl-CoA | cytosol | 1.3.99.3 | WP_054254922.1 or WP_054255818.1 or WP_054255819.1 or WP_054255978.1 or WP_054256647.1 | -
3-hydroxyacyl-CoA dehydratase (3-hydroxyhexadecanoyl-CoA) | (S)-3-Hydroxyhexadecanoyl-CoA <-> H2O + Trans-Hexadec-2-enoyl-CoA | cytosol | 4.2.1.74 | WP_054254926.1 or WP_054255554.1 or WP_054256649.1 or WP_054257095.1 | -
Acetyl-CoA C-acetyltransferase | 2 Acetyl-CoA <-> Acetoacetyl-CoA + CoA | cytosol | 2.3.1.9 | WP_054255996.1 or WP_054256650.1 or WP_054256925.1 or WP_054256934.1 or WP_054256956.1 or WP_054257816.1 or WP_082366540.1 | -
3-hydroxyacyl-CoA dehydrogenase (acetoacetyl-CoA) | Acetoacetyl-CoA + H+ + NADH <-> (S)-3-Hydroxybutanoyl-CoA + NAD+ | cytosol | 1.1.1.35 | WP_054255913.1 or WP_054256649.1 | -
3-hydroxyacyl-CoA dehydrogenase (acetoacetyl-CoA) | (S)-3-Hydroxybutanoyl-CoA + NAD+ -> Acetoacetyl-CoA + H+ + NADH | cytosol | 1.1.1.35 | WP_054256926.1 or WP_054257636.1 or WP_054257812.1 | -
3-ketoacyl-CoA thiolase | Acetoacetyl-CoA + CoA -> 2 Acetyl-CoA | cytosol | 2.3.1.9 | WP_054257586.1 | -
Acetyl-CoA C-acyltransferase (butanoyl-CoA) (r) | Acetyl-CoA + Butanoyl-CoA <-> 3-Oxohexanoyl-CoA + CoA | cytosol | 2.3.1.9 | WP_054256650.1 or WP_054256956.1 or WP_054257816.1 or WP_082366540.1 | -
3-hydroxyacyl-CoA dehydrogenase (3-oxohexanoyl-CoA) | 3-Oxohexanoyl-CoA + H+ + NADH <-> (S)-3-Hydroxyhexanoyl-CoA + NAD+ | cytosol | 1.1.1.35 | WP_054255913.1 or WP_054256649.1 | -
3-hydroxyacyl-CoA dehydrogenase (3-oxohexanoyl-CoA) | (S)-3-Hydroxyhexanoyl-CoA + NAD+ -> 3-Oxohexanoyl-CoA + H+ + NADH | cytosol | 1.1.1.35 | WP_054257636.1 or WP_054257812.1 | -
Acetyl-CoA C-acyltransferase (hexanoyl-CoA) (r) | Acetyl-CoA + Hexanoyl-CoA (n-C6:0CoA) <-> 3-Oxooctanoyl-CoA + CoA | cytosol | 2.3.1.9 | WP_054256650.1 or WP_054256956.1 or WP_054257816.1 or WP_082366540.1 | -
3-hydroxyacyl-CoA dehydrogenase (3-oxooctanoyl-CoA) | 3-Oxooctanoyl-CoA + H+ + NADH <-> (S)-3-Hydroxyoctanoyl-CoA + NAD+ | cytosol | 1.1.1.35 | WP_054255913.1 or WP_054256649.1 | -
3-hydroxyacyl-CoA dehydrogenase (3-oxooctanoyl-CoA) | (S)-3-Hydroxyoctanoyl-CoA + NAD+ -> 3-Oxooctanoyl-CoA + H+ + NADH | cytosol | 1.1.1.35 | WP_054257636.1 or WP_054257812.1 | -
Acetyl-CoA C-acyltransferase (octanoyl-CoA) (r) | Acetyl-CoA + Octanoyl-CoA (n-C8:0CoA) <-> 3-Oxodecanoyl-CoA + CoA | cytosol | 2.3.1.9 | WP_054256650.1 or WP_054256956.1 or WP_054257816.1 or WP_082366540.1 | -
3-hydroxyacyl-CoA dehydrogenase (3-oxodecanoyl-CoA) | 3-Oxodecanoyl-CoA + H+ + NADH <-> (S)-3-Hydroxydecanoyl-CoA + NAD+ | cytosol | 1.1.1.35 | WP_054255913.1 or WP_054256649.1 | -
3-hydroxyacyl-CoA dehydratase (3-hydroxydecanoyl-CoA) | (S)-3-Hydroxydecanoyl-CoA <-> Trans-Dec-2-enoyl-CoA + H2O | cytosol | 4.2.1.74 | WP_054254926.1 or WP_054255554.1 or WP_054256649.1 or WP_054257095.1 | -
Acyl-CoA dehydrogenase (decanoyl-CoA) | Decanoyl-CoA (n-C10:0CoA) + FAD <-> Trans-Dec-2-enoyl-CoA + FADH2 | cytosol | 1.3.99.3 | WP_054254922.1 or WP_054255818.1 or WP_054255819.1 or WP_054255978.1 or WP_054256647.1 | -
3-hydroxyacyl-CoA dehydrogenase (3-oxodecanoyl-CoA) | (S)-3-Hydroxydecanoyl-CoA + NAD+ -> 3-Oxodecanoyl-CoA + H+ + NADH | cytosol | 1.1.1.35 | WP_054257636.1 or WP_054257812.1 | -
Acetyl-CoA C-acyltransferase (dodecanoyl-CoA) (r) | Acetyl-CoA + Dodecanoyl-CoA (n-C12:0CoA) <-> 3-Oxotetradecanoyl-CoA + CoA | cytosol | 2.3.1.9 | WP_054256650.1 or WP_054256956.1 or WP_054257816.1 or WP_082366540.1 | -
3-hydroxyacyl-CoA dehydrogenase (3-oxotetradecanoyl-CoA) | 3-Oxotetradecanoyl-CoA + H+ + NADH <-> (S)-3-Hydroxytetradecanoyl-CoA + NAD+ | cytosol | 1.1.1.35 | WP_054255913.1 or WP_054256649.1 | -
3-hydroxyacyl-CoA dehydrogenase (3-oxotetradecanoyl-CoA) | (S)-3-Hydroxytetradecanoyl-CoA + NAD+ -> 3-Oxotetradecanoyl-CoA + H+ + NADH | cytosol | 1.1.1.35 | WP_054257636.1 or WP_054257812.1 | -
Acetyl-CoA C-acyltransferase (tetradecanoyl-CoA) (r) | Acetyl-CoA + Tetradecanoyl-CoA (n-C14:0CoA) <-> 3-Oxohexadecanoyl-CoA + CoA | cytosol | 2.3.1.9 | WP_054256650.1 or WP_054256956.1 or WP_054257816.1 or WP_082366540.1 | -
3-hydroxyacyl-CoA dehydrogenase (3-oxohexadecanoyl-CoA) | 3-Oxohexadecanoyl-CoA + H+ + NADH <-> (S)-3-Hydroxyhexadecanoyl-CoA + NAD+ | cytosol | 1.1.1.35 | WP_054255913.1 or WP_054256649.1 | -
3-hydroxyacyl-CoA dehydrogenase (3-oxohexadecanoyl-CoA) | (S)-3-Hydroxyhexadecanoyl-CoA + NAD+ -> 3-Oxohexadecanoyl-CoA + H+ + NADH | cytosol | 1.1.1.35 | WP_054257636.1 or WP_054257812.1 | -
Acetyl-CoA acyltransferase (hexadecanoyl-CoA), (r) | 3-Oxooctadecanoyl-CoA + CoA <-> Acetyl-CoA + Palmitoyl-CoA (n-C16:0CoA) | cytosol | - | WP_054256956.1 or WP_054257816.1 | -
Acetyl-CoA carboxylase | Acetyl-CoA + ATP + Bicarbonate -> ADP + H+ + Malonyl-CoA + Phosphate | cytosol | 6.4.1.2 | WP_054254913.1 and WP_054255415.1 and WP_054255416.1 and WP_054255582.1 | -
Malonyl-CoA-ACP transacylase | Acyl carrier protein + Malonyl-CoA <-> CoA + Malonyl-[acyl-carrier protein] | cytosol | 2.3.1.86 | WP_054256502.1 or (WP_003058049.1 and WP_054256502.1) | -
Fatty acid biosynthesis (n-C12:0) | Acetoacetyl-ACP + 14 H+ + 4 Malonyl-[acyl-carrier protein] + 10 NADPH -> 4 Acyl carrier protein + 4 CO2 + Dodecanoyl-ACP (n-C12:0ACP) + 5 H2O + 10 NADP+ | cytosol | - | (WP_054255341.1 and WP_054256280.1 and WP_054256501.1 and WP_054257252.1) or (WP_054255341.1 and WP_054256500.1 and WP_054256501.1 and WP_054257252.1) or (WP_054256279.1 and WP_054256280.1 and WP_054256501.1 and WP_054257252.1) or (WP_054256279.1 and WP_054256500.1 and WP_054256501.1 and WP_054257252.1) | -
Acetyl-CoA ACP transacylase | Acyl carrier protein + Acetyl-CoA <-> Acetyl-ACP + CoA | cytosol | 2.3.1.86 | WP_054256280.1 or WP_054256500.1 or WP_054256503.1 or (WP_003058049.1 and WP_054256503.1) | -
Beta-ketoacyl-ACP synthase | Acetyl-ACP + H+ + Malonyl-[acyl-carrier protein] -> Acyl carrier protein + Acetoacetyl-ACP + CO2 | cytosol | 2.3.1.86 | WP_054256280.1 or WP_054256500.1 or WP_054256503.1 or WP_054257019.1 | -
Fatty acid biosynthesis (n-C14:0) | Acetoacetyl-ACP + 17 H+ + 5 Malonyl-[acyl-carrier protein] + 12 NADPH -> 5 Acyl carrier protein + 5 CO2 + 6 H2O + Myristoyl-ACP (n-C14:0ACP) + 12 NADP+ | cytosol | - | (WP_054255341.1 and WP_054256280.1 and WP_054256501.1 and WP_054257252.1) or (WP_054255341.1 and WP_054256500.1 and WP_054256501.1 and WP_054257252.1) or (WP_054256279.1 and WP_054256280.1 and WP_054256501.1 and WP_054257252.1) or (WP_054256279.1 and WP_054256500.1 and WP_054256501.1 and WP_054257252.1) | -
Fatty acid biosynthesis (n-C14:1) | Acetoacetyl-ACP + 16 H+ + 5 Malonyl-[acyl-carrier protein] + 11 NADPH -> 5 Acyl carrier protein + 5 CO2 + 6 H2O + 11 NADP+ + Cis-tetradec-7-enoyl-[acyl-carrier protein] (n-C14:1) | cytosol | - | WP_054255341.1 and WP_054256279.1 and WP_054256280.1 and WP_054256501.1 and WP_054257252.1 | -
Fatty acid biosynthesis (n-C16:0) | Acetoacetyl-ACP + 20 H+ + 6 Malonyl-[acyl-carrier protein] + 14 NADPH -> 6 Acyl carrier protein + 6 CO2 + 7 H2O + 14 NADP+ + Palmitoyl-ACP (n-C16:0ACP) | cytosol | - | (WP_054255341.1 and WP_054256280.1 and WP_054256501.1 and WP_054257252.1) or (WP_054255341.1 and WP_054256500.1 and WP_054256501.1 and WP_054257252.1) or (WP_054256279.1 and WP_054256280.1 and WP_054256501.1 and WP_054257252.1) or (WP_054256279.1 and WP_054256500.1 and WP_054256501.1 and WP_054257252.1) | -
Fatty acid biosynthesis (n-C16:1) | Acetoacetyl-ACP + 19 H+ + 6 Malonyl-[acyl-carrier protein] + 13 NADPH -> 6 Acyl carrier protein + 6 CO2 + 7 H2O + Cis-hexadec-9-enoyl-[acyl-carrier protein] (n-C16:1) + 13 NADP+ | cytosol | - | WP_054255341.1 and WP_054256279.1 and WP_054256280.1 and WP_054256501.1 and WP_054257252.1 | -
Fatty acid biosynthesis (n-C18:1) | Acetoacetyl-ACP + 22 H+ + 7 Malonyl-[acyl-carrier protein] + 15 NADPH -> 7 Acyl carrier protein + 7 CO2 + 8 H2O + 15 NADP+ + Cis-octadec-11-enoyl-[acyl-carrier protein] (n-C18:1) | cytosol | - | WP_054255341.1 and WP_054256279.1 and WP_054256280.1 and WP_054256500.1 and WP_054256501.1 and WP_054257252.1 | -
3-hydroxy-myristoyl-ACP synthesis | Dodecanoyl-ACP (n-C12:0ACP) + 2 H+ + Malonyl-[acyl-carrier protein] + NADPH -> (R)-3-Hydroxytetradecanoyl-[acyl-carrier protein] + Acyl carrier protein + CO2 + NADP+ | cytosol | - | (WP_054256280.1 and WP_054256501.1) or (WP_054256500.1 and WP_054256501.1) | -
Beta-ketoacyl-ACP synthase (2) | Acetyl-CoA + H+ + Malonyl-[acyl-carrier protein] -> Acetoacetyl-ACP + CO2 + CoA | cytosol | 2.3.1.180 | WP_054256500.1 or WP_054256503.1 | -
Malonyl-ACP decarboxylase | H+ + Malonyl-[acyl-carrier protein] -> Acetyl-ACP + CO2 | cytosol | 4.1.1.87 | WP_054256280.1 or WP_054256500.1 or WP_054256503.1 | -
Acetyl-CoA C-acyltransferase (decanoyl-CoA) (r) | 3-Oxododecanoyl-CoA + CoA -> Acetyl-CoA + Decanoyl-CoA (n-C10:0CoA) | cytosol | 2.3.1.9 | WP_054256650.1 or WP_054256956.1 or WP_054257816.1 or WP_082366540.1 | -
3-hydroxyacyl-CoA dehydrogenase (3-oxododecanoyl-CoA) | 3-Oxododecanoyl-CoA + H+ + NADH <-> (S)-3-Hydroxydodecanoyl-CoA + NAD+ | cytosol | 1.1.1.35 | WP_054255913.1 or WP_054256649.1 | -
3-hydroxyacyl-CoA dehydrogenase (3-oxododecanoyl-CoA) | (S)-3-Hydroxydodecanoyl-CoA + NAD+ -> 3-Oxododecanoyl-CoA + H+ + NADH | cytosol | 1.1.1.35 | WP_054257636.1 or WP_054257812.1 | -
3-hydroxyacyl-CoA dehydrogenase (3-oxooctadecanoyl-CoA), peroxisomal | 3-Oxooctadecanoyl-CoA + H+ + NADH <-> (S)-3-Hydroxyoctadecanoyl-CoA + NAD+ | cytosol | 1.1.1.35 | WP_054255913.1 | -
3-hydroxyacyl-CoA dehydrogenase (3-oxooctadecanoyl-CoA) | (S)-3-Hydroxyoctadecanoyl-CoA + NAD+ -> 3-Oxooctadecanoyl-CoA + H+ + NADH | cytosol | 1.1.1.35 | WP_054257636.1 | -